Glyoxylate Metabolism in an organism or community that the file does not name
Subsystem of SRR9219934.asm1 (Gibbons-Lab/2021_microbiome_course_data), a genome-scale metabolic model of an organism or community that the file does not name. It holds 6 reactions and 11 genes.
The model file names no subsystems; reactions are grouped by the subsystem or pathway that their identifiers have in BiGG, VMH, KEGG or MetaCyc, so a group may be only a fragment of its pathway.

reaction | equation | compartment | EC | gene rule | PMID
4HGLSD | L 4 Hydroxyglutamate semialdehyde + H2O + Nicotinamide adenine dinucleotide <-> L erythro 4 Hydroxyglutamate + 2 H+ + Nicotinamide adenine dinucleotide - reduced | cytosol | 1.2.1.88 | k141_183_62 | -
Dehydroglycine Hydratase | Dehydroglycine + H2O + H+ -> Glyoxylate + Ammonium | cytosol | - | none (spontaneous) | -
Glyoxalate carboligase | 2 Glyoxylate + H+ -> 2-Hydroxy-3-oxopropanoate + CO2 | cytosol | 4.1.1.47 | k141_170_116 or k141_66_5 | -
Glycolate dehydrogenase (NAD) | Glyoxylate + H+ + Nicotinamide adenine dinucleotide - reduced -> Glycolate + Nicotinamide adenine dinucleotide | cytosol | 1.1.1.26, 1.1.1.29, 1.1.1.79 | k141_136_110 or k141_183_52 or k141_185_8 or (k141_6_33 and k141_6_34) or (k141_6_32 and k141_6_33 and k141_6_34) | -
Glycolate dehydrogenase (NADP) | Glyoxylate + H+ + Nicotinamide adenine dinucleotide phosphate - reduced -> Glycolate + Nicotinamide adenine dinucleotide phosphate | cytosol | 1.1.1.79 | k141_183_52 or k141_185_8 | -
Glycerate kinase | ATP + (R)-Glycerate -> 3-Phospho-D-glycerate + ADP + H+ | cytosol | 2.7.1.31 | k141_136_109 or k141_154_3 | -